One subsystem of SRR9205657.asm1 (Gibbons-Lab/2021_microbiome_course_data), a genome-scale metabolic model of an organism or community that the file does not name: 8 reactions and 12 genes.
The model file names no subsystems; reactions are grouped by the subsystem or pathway that their identifiers have in BiGG, VMH, KEGG or MetaCyc, so a group may be only a fragment of its pathway.

1. A6PAG
   ATP + D-Galactose → ADP + D-Galactose 6-phosphate + H+  (cytosol)
   Genes: k141_56_99

2. A6PAG2
   ATP + Beta D-Galactose → ADP + D-Galactose 6-phosphate + H+  (cytosol)
   Genes: k141_56_99

3. CD6P
   CTP + D-Fructose 6-phosphate → CDP + D-Fructose 1,6-bisphosphate + H+  (cytosol)
   Genes: k141_8_119

4. D Fructose 1 phosphate D glyceraldehyde 3 phosphate lyase, EC 4.1.2.13
   D-Fructose 1-phosphate ⇌ Dihydroxyacetone phosphate + D-Glyceraldehyde  (cytosol)
   Genes: k141_97_174

5. ID6P
   D-Fructose 6-phosphate + ITP → D-Fructose 1,6-bisphosphate + H+ + IDP  (cytosol)
   Genes: k141_8_119

6. Mannose 1 phosphate guanylyltransferase, EC 2.7.7.13
   GTP + H+ + D-Mannose 1-phosphate → GDP-D-mannose + Diphosphate  (cytosol)
   Genes: k141_146_56 or k141_146_73 or k141_169_34 or k141_2_53 or k141_32_10 or k141_97_111

7. D sorbitol dehydrogenase  D fructose producing, EC 1.1.1.14, 1.1.1.15
   Nicotinamide adenine dinucleotide + D-Sorbitol → D-Fructose + H+ + Nicotinamide adenine dinucleotide - reduced  (cytosol)
   Genes: k141_102_147 or k141_128_204 or k141_4_84

8. UTP:D-fructose-6-phosphate 1-phosphotransferase EC:2.7.1.11
   D-Fructose 6-phosphate + UTP → D-Fructose 1,6-bisphosphate + H+ + UDP  (cytosol)
   Genes: k141_8_119

Genes: k141_56_99, k141_8_119, k141_97_174, k141_146_56, k141_146_73, k141_169_34, k141_2_53, k141_32_10, k141_97_111, k141_102_147, k141_128_204, k141_4_84

Subsystem: Fructose and mannose metabolism